One subsystem of Model Exported from COBRA Toolbox (emilpaulitz/PCM), a genome-scale metabolic model of an organism or community that the file does not name: 4 reactions and 3 genes.

1. D-glyceraldehyde-3-phosphate aldose-ketose-isomerase, EC 5.3.1.1
   Glyceraldehyde 3-phosphate <=> glycerone phosphate  (chloroplast)
   Genes: ATTaz_0_2G21080

2. 1D-myo-inositol-3-phosphate lyase (isomerizing), EC 5.5.1.4
   D-Glucose 6-phosphate => 1D-myo-Inositol 3-phosphate  (chloroplast)

3. 1D-myo-inositol 3-phosphate phosphohydrolase, EC 3.1.3.25
   H2O, water + 1D-myo-Inositol 3-phosphate => Orthophosphate + 2 H+, proton + myo-Inositol  (chloroplast)
   Genes: At1g31190 or At4g39120
   Note: Imported from aragem model, gpr from Uniprot

4. ATP:1D-myo-inositol 3-phosphotransferase;, EC 2.7.1.64
   Adenosine 5-triphosphate + H+, proton + myo-Inositol => Adenosine 5-diphosphate + 1D-myo-Inositol 3-phosphate  (chloroplast)
   Note: Evidence and GPR from Uniprot or BRENDA

Subsystem: Inositol phosphate metabolism